Chlorocyclohexane and chlorobenzene degradation in Enterococcus faecium NRRL B-2354
Subsystem of Path2Models BMID000000142790, a genome-scale metabolic model of Enterococcus faecium NRRL B-2354. It holds 1 reaction and 1 gene.
The model assigns no subsystems; reactions are grouped by the KEGG pathway of their KEGG reaction, so a group may be only a fragment of its pathway. Arrows are two-way because the pipeline did not curate directions.

reaction | equation | compartment | EC | gene rule | PMID
MNXR9912_i: Chloroacetic acid halidohydrolase | H(+) + glycolate + Cl(-) <-> chloroacetate + H2O | intracellular | 3.8.1.10, 3.8.1.2, 3.8.1.3, 3.8.1.9 | M7W_393 | -